# Metabolic pathways - Xylanimonas protaetiae (part 6 of 6)
KEGG pathway xya01100
Organism: Xylanimonas protaetiae (Prokaryotes > Bacteria > Actinomycetota > Xylanimonas)
Derived from the reference map by orthology, which does not show that the pathway is active here.

## Further reactions
* ADP-glucose <=> alpha-Maltose 1-phosphate. ADP-glucose + D-Glucose 1-phosphate <=> ADP + alpha-Maltose 1-phosphate (R11530, EC 2.4.1.342). Catalysed by alpha-maltose-1-phosphate synthase: ET471_02275, glgA (ET471_12845).
* alpha-Maltose 1-phosphate <=> Amylose. alpha-Maltose 1-phosphate + Amylose(n) <=> Orthophosphate + Amylose(n+2) (R09994, EC 2.4.99.16). Catalysed by starch synthase (maltosyl-transferring): ET471_00575.
* Starch <=> Dextrin. Starch <=> Dextrin + Maltose (R02112, EC 3.2.1.1, 3.2.1.133). Catalysed by cyclomaltodextrinase / maltogenic alpha-amylase / neopullulanase: ET471_00670; maltose alpha-D-glucosyltransferase / alpha-amylase: treS (ET471_00580).
* Cyclomaltodextrin <=> Maltodextrin. Cyclomaltodextrin + H2O <=> Maltodextrin (R03122, EC 3.2.1.54). Catalysed by cyclomaltodextrinase / maltogenic alpha-amylase / neopullulanase: ET471_00670.
* Maltodextrin <=> Maltose. Maltodextrin + H2O <=> Maltose (R11262, EC 3.2.1.1, 3.2.1.133). Catalysed by cyclomaltodextrinase / maltogenic alpha-amylase / neopullulanase: ET471_00670; maltose alpha-D-glucosyltransferase / alpha-amylase: treS.
* Maltose <=> D-Glucose. Maltose + H2O <=> 2 D-Glucose (R00028, EC 3.2.1.20). Catalysed by alpha-glucosidase: ET471_05625, ET471_16615, ET471_16645.
* Maltose <=> alpha,alpha-Trehalose (R01557, EC 5.4.99.16). Catalysed by maltose alpha-D-glucosyltransferase / alpha-amylase: treS.
* Maltose <=> D-Glucose. Amylose + n D-Glucose <=> n Maltose (R05196, EC 2.4.1.25). Catalysed by 4-alpha-glucanotransferase: malQ.
* Maltose <=> alpha-Maltose 1-phosphate. ATP + Maltose <=> ADP + alpha-Maltose 1-phosphate (R09945, EC 2.7.1.175). Catalysed by maltokinase: ET471_00585.
* 4a-Hydroxytetrahydrobiopterin <=> Dihydrobiopterin. 4a-Hydroxytetrahydrobiopterin <=> Dihydrobiopterin + H2O (R04734, EC 4.2.1.96). Catalysed by 4a-hydroxytetrahydrobiopterin dehydratase: ET471_00400.
* Tetrahydrobiopterin <=> 7,8-Dihydrobiopterin. Tetrahydrobiopterin + NADP+ <=> 7,8-Dihydrobiopterin + NADPH + H+ (R11765, EC 1.5.1.3). Catalysed by dihydrofolate reductase: ET471_02920.
* L-Ornithine <=> L-Proline. L-Ornithine <=> L-Proline + Ammonia (R00671, EC 4.3.1.12). Catalysed by ornithine cyclodeaminase: ET471_04835.
* Naringenin <=> Naringenin 7-O-beta-D-glucoside. Naringenin 7-O-beta-D-glucoside + H2O <=> Naringenin + beta-D-Glucose (R13081, EC 3.2.1.21). Catalysed by beta-glucosidase: ET471_09805; beta-glucosidase: ET471_01045, ET471_01875, ET471_17740.
* (S)-4-Hydroxymandelonitrile <=> Dhurrin. Dhurrin + H2O <=> (S)-4-Hydroxymandelonitrile + beta-D-Glucose (R10035, EC 3.2.1.21). Catalysed by beta-glucosidase: ET471_09805; beta-glucosidase: ET471_01045, ET471_01875, ET471_17740.
* Reduced FMN <=> FMN. Reduced FMN + NADP+ <=> FMN + NADPH + H+ (R05706, EC 1.5.1.38). Catalysed by FMN reductase: ET471_14130, ET471_15665.
* 5-Oxoproline <=> L-Glutamate. ATP + 5-Oxoproline + 2 H2O <=> ADP + Orthophosphate + L-Glutamate (R00251, EC 3.5.2.9). Catalysed by 5-oxoprolinase (ATP-hydrolysing) subunit A: ET471_05695.
* Propanoate <=> Propanoyl-CoA. ATP + Propanoate + CoA <=> AMP + Diphosphate + Propanoyl-CoA (R00925, EC 6.2.1.1). Catalysed by acetyl-CoA synthetase: acs.
* Propanoate <=> Propanoyl phosphate. ATP + Propanoate <=> ADP + Propanoyl phosphate (R01353, EC 2.7.2.1). Catalysed by acetate kinase: ET471_08930.
* D-Tagatose 6-phosphate <=> D-Tagatose 1,6-bisphosphate. D-Tagatose 6-phosphate + ATP <=> D-Tagatose 1,6-bisphosphate + ADP (R03236, EC 2.7.1.11). Catalysed by ATP-dependent phosphofructokinase / diphosphate-dependent phosphofructokinase: ET471_13345.
* myo-Inositol 4-phosphate <=> myo-Inositol. myo-Inositol 4-phosphate + H2O <=> myo-Inositol + Orthophosphate (R01186, EC 3.1.3.25). Catalysed by myo-inositol-1(or 4)-monophosphatase: ET471_03635, ET471_15415.
* Glycerone <=> Glycerone phosphate. Phosphoenolpyruvate + Glycerone <=> Pyruvate + Glycerone phosphate (R01012, EC 2.7.1.121). Catalysed by phosphoenolpyruvate---glycerone phosphotransferase subunit DhaK: dhaK (ET471_05680), dhaK (ET471_11225); phosphoenolpyruvate---glycerone phosphotransferase subunit DhaL: dhaL (ET471_05675), dhaL (ET471_11230); phosphoenolpyruvate---glycerone phosphotransferase subunit DhaM: ET471_11235.
* 3,4-Dihydroxymandelaldehyde <=> 3,4-Dihydroxyphenylethyleneglycol. 3,4-Dihydroxyphenylethyleneglycol + NAD+ <=> 3,4-Dihydroxymandelaldehyde + NADH + H+ (R04880, EC 1.1.1.1). Catalysed by acetaldehyde dehydrogenase / alcohol dehydrogenase: adhE.
* L-Glutamate 5-semialdehyde <=> L-Glutamate. L-Glutamate 5-semialdehyde + NAD+ + H2O <=> L-Glutamate + NADH + H+ (R00245, EC 1.2.1.88). Catalysed by RHH-type transcriptional regulator, proline utilization regulon repressor / proline dehydrogenase / delta 1-pyrroline-5-carboxylate dehydrogenase: ET471_01900.
* D-Galactose <=> D-Tagatose (R13545, EC 5.3.1.4). Catalysed by L-arabinose isomerase: ET471_07550.
* Arabinan <=> L-Arabinose. Arabinan + H2O <=> Arabinan + L-Arabinose (R01762, EC 3.2.1.55). Catalysed by alpha-L-arabinofuranosidase: ET471_07555, ET471_09560, ET471_13110.
* Raffinose <=> Sucrose. Raffinose + H2O <=> D-Galactose + Sucrose (R01103, EC 3.2.1.22). Catalysed by alpha-galactosidase: ET471_12545.
* Melibiose <=> D-Glucose. Melibiose + H2O <=> D-Galactose + D-Glucose (R01101, EC 3.2.1.22). Catalysed by alpha-galactosidase: ET471_12545.
* D-Gal alpha 1->6D-Gal alpha 1->6D-Glucose <=> D-Galactose. D-Gal alpha 1->6D-Gal alpha 1->6D-Glucose + H2O <=> D-Galactose + Melibiose (R05549, EC 3.2.1.22). Catalysed by alpha-galactosidase: ET471_12545.
* Raffinose <=> Stachyose. Stachyose + H2O <=> Raffinose + D-Galactose (R03634, EC 3.2.1.22). Catalysed by alpha-galactosidase: ET471_12545.
* sn-Glycerol 3-phosphate <=> Glycerol. sn-Glycerol 3-phosphate + H2O <=> Glycerol + Orthophosphate (R00841, EC 3.1.3.21). Catalysed by glycerol-1-phosphatase: ET471_12190.
* sn-Glycerol 3-phosphate <=> Glycerone phosphate. sn-Glycerol 3-phosphate + NAD+ <=> Glycerone phosphate + NADH + H+ (R00842, EC 1.1.1.94). Catalysed by glycerol-3-phosphate dehydrogenase (NAD(P)+): ET471_17360.
* sn-Glycerol 3-phosphate <=> Glycerone phosphate. sn-Glycerol 3-phosphate + NADP+ <=> Glycerone phosphate + NADPH + H+ (R00844, EC 1.1.1.94). Catalysed by glycerol-3-phosphate dehydrogenase (NAD(P)+): ET471_17360.
* sn-Glycerol 3-phosphate <=> Glycerone phosphate. sn-Glycerol 3-phosphate + FAD <=> Glycerone phosphate + FADH2 (R00848, EC 1.1.5.3). Catalysed by glycerol-3-phosphate dehydrogenase: ET471_07475.
* 1,2-Diacyl-sn-glycerol <=> Phosphatidate. ATP + 1,2-Diacyl-sn-glycerol <=> ADP + Phosphatidate (R02240, EC 2.7.1.107). Catalysed by diacylglycerol kinase (ATP): ET471_04530, ET471_14100.
* N-Acetyl-D-glucosamine 6-phosphate <=> D-Glucosamine 6-phosphate. N-Acetyl-D-glucosamine 6-phosphate + H2O <=> D-Glucosamine 6-phosphate + Acetate (R02059, EC 3.5.1.25). Catalysed by N-acetylglucosamine-6-phosphate deacetylase: ET471_01055.
* Lactosylceramide <=> Globotriaosylceramide. H2O + Globotriaosylceramide <=> D-Galactose + Lactosylceramide (R05961, EC 3.2.1.22). Catalysed by alpha-galactosidase: ET471_12545.
* Globotriaosylceramide <=> Globoside. H2O + Globoside <=> N-Acetyl-D-galactosamine + Globotriaosylceramide (R05963, EC 3.2.1.52). Catalysed by hexosaminidase: ET471_02560.
* GM3 <=> GM2. GM2 + H2O <=> GM3 + N-Acetyl-D-galactosamine (R06004, EC 3.2.1.52). Catalysed by hexosaminidase: ET471_02560.
* CDP-diacylglycerol <=> Phosphatidylglycerophosphate. CDP-diacylglycerol + sn-Glycerol 3-phosphate <=> CMP + Phosphatidylglycerophosphate (R01801, EC 2.7.8.5). Catalysed by CDP-diacylglycerol---glycerol-3-phosphate 3-phosphatidyltransferase: pgsA (ET471_11620).
* CDP-diacylglycerol + Phosphatidylglycerol <=> Cardiolipin. Phosphatidylglycerol + CDP-diacylglycerol <=> Cardiolipin + CMP (R02030, EC 2.7.8.41). Catalysed by cardiolipin synthase (CMP-forming): ET471_14325.
* Cardiolipin <=> Phosphatidylglycerol. 2 Phosphatidylglycerol <=> Cardiolipin + Glycerol (R07390, EC 2.7.8.-). Catalysed by cardiolipin synthase A/B: ET471_14280.
* D-Glucose 6-phosphate <=> D-Glucose. ATP + D-Glucose <=> ADP + D-Glucose 6-phosphate (R00299, EC 2.7.1.2). Catalysed by glucokinase: ET471_10505, ET471_15785, ET471_17765.
* D-Glucose 6-phosphate <=> D-Fructose 6-phosphate (R00771, EC 5.3.1.9). Catalysed by glucose-6-phosphate isomerase: ET471_06300.
* D-Glucose 6-phosphate <=> 1D-myo-Inositol 3-phosphate (R07324, EC 5.5.1.4). Catalysed by myo-inositol-1-phosphate synthase: ET471_05115.
* Lactosylceramide sulfate <=> Gangliotriaosylceramide-II3 sulfate. Gangliotriaosylceramide-II3 sulfate + H2O <=> Lactosylceramide sulfate + N-Acetyl-D-galactosamine (R12963, EC 3.2.1.52). Catalysed by hexosaminidase: ET471_02560.
* Cys-Gly <=> Glycine + L-Cysteine. Cys-Gly + H2O <=> L-Cysteine + Glycine (R00899, EC 3.4.11.1, 3.4.11.2). Catalysed by leucyl aminopeptidase: ET471_15920; aminopeptidase N: pepN (ET471_10865).
* R-S-Cysteinylglycine <=> S-Substituted L-cysteine. R-S-Cysteinylglycine + H2O <=> S-Substituted L-cysteine + Glycine (R04951, EC 3.4.11.1, 3.4.11.2). Catalysed by leucyl aminopeptidase: ET471_15920; aminopeptidase N: pepN.
* Glutathione disulfide <=> Glutathione. Hydrogen peroxide + 2 Glutathione <=> Glutathione disulfide + 2 H2O (R00274, EC 1.11.1.9). Catalysed by glutathione peroxidase: ET471_08800.
* L-Fucose <=> L-Fucono-1,5-lactone. L-Fucose + NAD+ <=> L-Fucono-1,5-lactone + NADH + H+ (R08926, EC 1.1.1.122). Catalysed by D-threo-aldose 1-dehydrogenase: ET471_16995.
* 4-Hydroxy-2-oxoglutarate <=> Glyoxylate. 4-Hydroxy-2-oxoglutarate <=> Pyruvate + Glyoxylate (R00470, EC 4.1.3.42). Catalysed by 2-dehydro-3-deoxyphosphogluconate aldolase / (4S)-4-hydroxy-2-oxoglutarate aldolase: eda.
* ITP <=> IMP. ITP + H2O <=> IMP + Diphosphate (R00720, EC 3.6.1.66). Catalysed by XTP/dITP diphosphohydrolase: rdgB.
* ITP <=> IDP. ATP + IDP <=> ADP + ITP (R00722, EC 2.7.4.6). Catalysed by nucleoside-diphosphate kinase: ET471_11255.
* Ethanol <=> Acetaldehyde. Ethanol + NAD+ <=> Acetaldehyde + NADH + H+ (R00754, EC 1.1.1.1). Catalysed by acetaldehyde dehydrogenase / alcohol dehydrogenase: adhE.
* Dolichyl phosphate D-mannose <=> GDP-mannose + Dolichyl phosphate. GDP-mannose + Dolichyl phosphate <=> GDP + Dolichyl phosphate D-mannose (R01009, EC 2.4.1.83). Catalysed by dolichol-phosphate mannosyltransferase: ET471_02400.
* D-Ribose <=> D-Ribose 5-phosphate. ATP + D-Ribose <=> ADP + D-Ribose 5-phosphate (R01051, EC 2.7.1.15). Catalysed by ribokinase: ET471_08560.
* Butanal <=> Butanoyl-CoA. Butanal + CoA + NAD+ <=> Butanoyl-CoA + NADH + H+ (R01172, EC 1.2.1.10). Catalysed by acetaldehyde dehydrogenase / alcohol dehydrogenase: adhE.
* O-Acetyl-L-homoserine <=> L-Homocysteine. O-Acetyl-L-homoserine + Hydrogen sulfide <=> L-Homocysteine + Acetate (R01287, EC 2.5.1.49). Catalysed by O-acetylhomoserine (thiol)-lyase: ET471_03390.
* 1,4-beta-D-Xylan <=> D-Xylose. D-Xylose + 1,4-beta-D-Xylan <=> 1,4-beta-D-Xylan + H2O (R01433, EC 3.2.1.37). Catalysed by xylan 1,4-beta-xylosidase: ET471_02100, ET471_13070.
* D-Xylose <=> D-Xylulose (R01432, EC 5.3.1.5). Catalysed by xylose isomerase: ET471_02900.
* Deoxycytidine <=> dCMP. dCMP + H2O <=> Deoxycytidine + Orthophosphate (R01664, EC 3.1.3.5). Catalysed by 5'-nucleotidase: ET471_03800; 5'-nucleotidase: ET471_04145.
* (R)-S-Lactoylglutathione <=> (R)-Lactate. (R)-S-Lactoylglutathione + H2O <=> Glutathione + (R)-Lactate (R01736, EC 3.1.2.6). Catalysed by hydroxyacylglutathione hydrolase: ET471_14630.
* O-Acetyl-L-homoserine <=> L-Homoserine. Acetyl-CoA + L-Homoserine <=> CoA + O-Acetyl-L-homoserine (R01776, EC 2.3.1.31). Catalysed by homoserine O-acetyltransferase/O-succinyltransferase: ET471_03395.
* O-Acetyl-L-homoserine <=> L-Homocysteine. O-Acetyl-L-homoserine + Thiosulfate + Thioredoxin + H+ <=> L-Homocysteine + Sulfite + Thioredoxin disulfide + Acetate (R02026). Catalysed by cystathionine gamma-synthase: ET471_02000, ET471_17335; O-acetylhomoserine (thiol)-lyase: ET471_03390.
* Mannitol <=> D-Mannitol 1-phosphate. D-Mannitol 1-phosphate + H2O <=> Mannitol + Orthophosphate (R02167, EC 3.1.3.22). Catalysed by mannitol-1-/sugar-/sorbitol-6-phosphatase: ET471_00730.
* Nicotinamide-beta-riboside <=> Nicotinamide. Nicotinamide-beta-riboside + Orthophosphate <=> Nicotinamide + alpha-D-Ribose 1-phosphate (R02294, EC 2.4.2.1). Catalysed by purine-nucleoside phosphorylase: ET471_10190.
* Nicotinamide-beta-riboside <=> Nicotinamide D-ribonucleotide. Nicotinamide D-ribonucleotide + H2O <=> Nicotinamide-beta-riboside + Orthophosphate (R02323, EC 3.1.3.5). Catalysed by 5'-nucleotidase: ET471_03800; 5'-nucleotidase: ET471_04145.
* Nicotinamide D-ribonucleotide <=> NAD+. NAD+ + H2O <=> AMP + Nicotinamide D-ribonucleotide (R00103, EC 3.6.1.22). Catalysed by NAD+ diphosphatase: ET471_09335.
* Nicotinamide D-ribonucleotide <=> NAD+. ATP + Nicotinamide D-ribonucleotide <=> Diphosphate + NAD+ (R00137, EC 2.7.7.18). Catalysed by nicotinate-nucleotide adenylyltransferase: ET471_17140.
* Nicotinamide D-ribonucleotide <=> Nicotinate D-ribonucleotide. Nicotinamide D-ribonucleotide + H2O <=> Nicotinate D-ribonucleotide + Ammonia (R02322, EC 3.5.1.42). Catalysed by nicotinamide-nucleotide amidase: ET471_11625.
* L-Rhamnose <=> L-Rhamnulose (R02437, EC 5.3.1.14). Catalysed by L-rhamnose isomerase / sugar isomerase: rhaI (ET471_09465).
* L-Rhamnulose <=> L-Rhamnulose 1-phosphate. ATP + L-Rhamnulose <=> ADP + L-Rhamnulose 1-phosphate (R03014, EC 2.7.1.5). Catalysed by rhamnulokinase: ET471_02075.
* Deoxycytidine <=> Deoxyuridine. Deoxycytidine + H2O <=> Deoxyuridine + Ammonia (R02485, EC 3.5.4.5). Catalysed by cytidine deaminase: ET471_10145.
* Deoxyuridine <=> dUMP. ATP + Deoxyuridine <=> ADP + dUMP (R02099, EC 2.7.1.21). Catalysed by thymidine kinase: ET471_15430, ET471_17195.
* Deoxyuridine <=> dUMP. dUMP + H2O <=> Deoxyuridine + Orthophosphate (R02102, EC 3.1.3.5). Catalysed by 5'-nucleotidase: ET471_03800; 5'-nucleotidase: ET471_04145.
* Deoxyuridine <=> Uracil. Deoxyuridine + Orthophosphate <=> Uracil + 2-Deoxy-D-ribose 1-phosphate (R02484, EC 2.4.2.4, 2.4.2.1). Catalysed by thymidine phosphorylase: ET471_10150; purine-nucleoside phosphorylase: ET471_10190.
* beta-D-Fructose 6-phosphate <=> alpha-D-Glucose 6-phosphate. alpha-D-Glucose 6-phosphate <=> beta-D-Fructose 6-phosphate (R02740, EC 5.3.1.9). Catalysed by glucose-6-phosphate isomerase: ET471_06300.
* 2-Deoxy-D-ribose 5-phosphate <=> D-Glyceraldehyde 3-phosphate. 2-Deoxy-D-ribose 5-phosphate <=> D-Glyceraldehyde 3-phosphate + Acetaldehyde (R01066, EC 4.1.2.4). Catalysed by deoxyribose-phosphate aldolase: ET471_10170.
* 2-Deoxy-D-ribose 5-phosphate <=> Deoxyribose. 2-Deoxy-D-ribose 5-phosphate + ADP <=> Deoxyribose + ATP (R02750, EC 2.7.1.15). Catalysed by ribokinase: ET471_08560.
* 3-Oxoacyl-[acyl-carrier protein] <=> (3R)-3-Hydroxyacyl-[acyl-carrier protein]. (3R)-3-Hydroxyacyl-[acyl-carrier protein] + NADP+ <=> 3-Oxoacyl-[acyl-carrier protein] + NADPH + H+ (R02767, EC 1.1.1.100). Catalysed by 3-oxoacyl-[acyl-carrier protein] reductase: ET471_03995, ET471_13675.
* UDP-N-acetylmuramoyl-L-alanine <=> UDP-N-acetylmuramoyl-L-alanyl-D-glutamate. ATP + UDP-N-acetylmuramoyl-L-alanine + D-Glutamate <=> ADP + Orthophosphate + UDP-N-acetylmuramoyl-L-alanyl-D-glutamate (R02783, EC 6.3.2.9). Catalysed by UDP-N-acetylmuramoylalanine--D-glutamate ligase: ET471_11865.
* UDP-N-acetylmuramoyl-L-alanyl-gamma-D-glutamyl-L-lysine <=> UDPMurNAc(oyl-L-Ala-D-gamma-Glu-L-Lys-D-Ala-D-Ala). ATP + UDP-N-acetylmuramoyl-L-alanyl-gamma-D-glutamyl-L-lysine + D-Alanyl-D-alanine <=> ADP + Orthophosphate + UDPMurNAc(oyl-L-Ala-D-gamma-Glu-L-Lys-D-Ala-D-Ala) (R04573, EC 6.3.2.10). Catalysed by UDP-N-acetylmuramoyl-tripeptide--D-alanyl-D-alanine ligase: ET471_11855.
* UDPMurNAc(oyl-L-Ala-D-gamma-Glu-L-Lys-D-Ala-D-Ala) <=> MurAc(oyl-L-Ala-D-gamma-Glu-L-Lys-D-Ala-D-Ala)-diphospho-undecaprenol. UDPMurNAc(oyl-L-Ala-D-gamma-Glu-L-Lys-D-Ala-D-Ala) + di-trans,poly-cis-Undecaprenyl phosphate <=> UMP + MurAc(oyl-L-Ala-D-gamma-Glu-L-Lys-D-Ala-D-Ala)-diphospho-undecaprenol (R05629, EC 2.7.8.13). Catalysed by phospho-N-acetylmuramoyl-pentapeptide-transferase: ET471_11860.
* MurAc(oyl-L-Ala-D-gamma-Glu-L-Lys-D-Ala-D-Ala)-diphospho-undecaprenol <=> Undecaprenyl-diphospho-N-acetylmuramoyl-(N-acetylglucosamine)-L-alanyl-gamma-D-glutamyl-L-lysyl-D-alanyl-D-alanine. MurAc(oyl-L-Ala-D-gamma-Glu-L-Lys-D-Ala-D-Ala)-diphospho-undecaprenol + UDP-N-acetyl-alpha-D-glucosamine <=> Undecaprenyl-diphospho-N-acetylmuramoyl-(N-acetylglucosamine)-L-alanyl-gamma-D-glutamyl-L-lysyl-D-alanyl-D-alanine + UDP (R05662, EC 2.4.1.227). Catalysed by UDP-N-acetylglucosamine--N-acetylmuramyl-(pentapeptide) pyrophosphoryl-undecaprenol N-acetylglucosamine transferase: ET471_05145, murG.
* XTP <=> Xanthosine 5'-phosphate. XTP + H2O <=> Xanthosine 5'-phosphate + Diphosphate (R02720, EC 3.6.1.66). Catalysed by XTP/dITP diphosphohydrolase: rdgB.
* Pantetheine <=> Pantetheine 4'-phosphate. ATP + Pantetheine <=> ADP + Pantetheine 4'-phosphate (R02971, EC 2.7.1.33). Catalysed by type I pantothenate kinase: ET471_08760.
* 3-Mercaptolactate <=> Mercaptopyruvate. 3-Mercaptolactate + NAD+ <=> Mercaptopyruvate + NADH + H+ (R03104, EC 1.1.1.27). Catalysed by L-lactate dehydrogenase: ET471_11740.
* UDP-N-acetylmuramoyl-L-alanine <=> UDP-N-acetylmuramate. ATP + UDP-N-acetylmuramate + L-Alanine <=> ADP + Orthophosphate + UDP-N-acetylmuramoyl-L-alanine (R03193, EC 6.3.2.8). Catalysed by UDP-N-acetylmuramate--alanine ligase: ET471_11880.
* O-Acetyl-L-homoserine <=> L-Cystathionine. O-Acetyl-L-homoserine + L-Cysteine <=> L-Cystathionine + Acetate (R03217, EC 2.5.1.48). Catalysed by cystathionine gamma-synthase: ET471_02000, ET471_17335.
* Carbamate <=> Carbamoyl phosphate. ATP + Carbamate <=> ADP + Carbamoyl phosphate (R01395, EC 6.3.5.5). Catalysed by carbamoyl-phosphate synthase large subunit: carB; carbamoyl-phosphate synthase small subunit: carA.
* D-Allose 6-phosphate <=> D-Allulose 6-phosphate (R09030, EC 5.3.1.6). Catalysed by ribose 5-phosphate isomerase B: ET471_10880.
* L-Selenocysteine <=> L-Alanine + Hydrogen selenide. L-Selenocysteine + Reduced acceptor <=> Hydrogen selenide + L-Alanine + Acceptor (R03599, EC 4.4.1.16). Catalysed by cysteine desulfurase / selenocysteine lyase: sufS (ET471_12335).
* Phylloquinone <=> Phylloquinol. Phylloquinone + NADH + H+ <=> Phylloquinol + NAD+ (R03816, EC 1.6.5.2). Catalysed by NAD(P)H dehydrogenase (quinone): ET471_05485.
* Glutaminyl-tRNA <=> L-Glutamyl-tRNA(Gln). Glutaminyl-tRNA + L-Glutamate + Orthophosphate + ADP <=> L-Glutamyl-tRNA(Gln) + L-Glutamine + ATP + H2O (R03905, EC 6.3.5.7). Catalysed by aspartyl-tRNA(Asn)/glutamyl-tRNA(Gln) amidotransferase subunit A: gatA (ET471_00430); aspartyl-tRNA(Asn)/glutamyl-tRNA(Gln) amidotransferase subunit B: gatB (ET471_00425); aspartyl-tRNA(Asn)/glutamyl-tRNA(Gln) amidotransferase subunit C: gatC (ET471_00435).
* Globoside <=> alpha-D-Galactosyl-(1->4)-beta-D-galactosyl-(1->4)-beta-D-glucosyl-(1<->1)-ceramide. alpha-D-Galactosyl-(1->4)-beta-D-galactosyl-(1->4)-beta-D-glucosyl-(1<->1)-ceramide + N-Acetyl-D-galactosamine <=> Globoside + H2O (R04184, EC 3.2.1.52). Catalysed by hexosaminidase: ET471_02560.
* alpha-D-Galactosyl-(1->4)-beta-D-galactosyl-(1->4)-beta-D-glucosyl-(1<->1)-ceramide <=> Lactosylceramide. alpha-D-Galactosyl-(1->4)-beta-D-galactosyl-(1->4)-beta-D-glucosyl-(1<->1)-ceramide + H2O <=> D-Galactose + Lactosylceramide (R03618, EC 3.2.1.22). Catalysed by alpha-galactosidase: ET471_12545.
* 2-Methylbut-2-enoyl-CoA <=> (S)-2-Methylbutanoyl-CoA. (S)-2-Methylbutanoyl-CoA + Acceptor <=> 2-Methylbut-2-enoyl-CoA + Reduced acceptor (R03172, EC 1.3.8.5). Catalysed by short-chain 2-methylacyl-CoA dehydrogenase: ET471_13705.
* O-1-Alk-1-enyl-2-acyl-sn-glycero-3-phosphoethanolamine <=> 1-Alkenyl-2-acylglycerol. O-1-Alk-1-enyl-2-acyl-sn-glycero-3-phosphoethanolamine + H2O <=> 1-Alkenyl-2-acylglycerol + Ethanolamine phosphate (R07381, EC 3.1.4.3). Catalysed by phospholipase C: ET471_05870.
* N-Acetyl-D-galactosaminyl-(N-acetylneuraminyl)-D-galactosyl-D-glucosylceramide <=> GM3. N-Acetyl-D-galactosaminyl-(N-acetylneuraminyl)-D-galactosyl-D-glucosylceramide + H2O <=> GM3 + N-Acetyl-D-galactosamine (R04586, EC 3.2.1.52). Catalysed by hexosaminidase: ET471_02560.
* Phenylpropanoate <=> cis-3-(Carboxy-ethyl)-3,5-cyclo-hexadiene-1,2-diol. Phenylpropanoate + Oxygen + NADH + H+ <=> cis-3-(Carboxy-ethyl)-3,5-cyclo-hexadiene-1,2-diol + NAD+ (R06782, EC 1.14.12.19). Catalysed by 3-phenylpropionate/trans-cinnamate dioxygenase ferredoxin reductase component: ET471_03665, ET471_09155; 3-phenylpropionate/trans-cinnamate dioxygenase ferredoxin component: ET471_12325.
* L-Selenocysteine <=> L-Selenocystathionine. O-Phosphorylhomoserine + L-Selenocysteine <=> L-Selenocystathionine + Orthophosphate (R04944, EC 2.5.1.48). Catalysed by cystathionine gamma-synthase: ET471_02000, ET471_17335.
* L-Selenocystathionine <=> Selenohomocysteine. L-Selenocystathionine + H2O <=> Selenohomocysteine + Ammonia + Pyruvate (R04941, EC 4.4.1.13). Catalysed by cysteine-S-conjugate beta-lyase: ET471_08950.
* Selenohomocysteine <=> L-Selenomethionine. Selenohomocysteine + 5-Methyltetrahydropteroyltri-L-glutamate <=> L-Selenomethionine + Tetrahydropteroyltri-L-glutamate (R09365, EC 2.1.1.13, 2.1.1.14). Catalysed by 5-methyltetrahydrofolate--homocysteine methyltransferase: metH; 5-methyltetrahydropteroyltriglutamate--homocysteine methyltransferase: metE.
* L-Selenomethionine <=> Selenomethionyl-tRNA(Met). ATP + L-Selenomethionine + tRNA(Met) <=> AMP + Diphosphate + Selenomethionyl-tRNA(Met) (R04773, EC 6.1.1.10). Catalysed by methionyl-tRNA synthetase: ET471_14255.
* L-Selenocysteine <=> L-Selenocystathionine. O-Succinyl-L-homoserine + L-Selenocysteine <=> L-Selenocystathionine + Succinate (R04946, EC 2.5.1.48). Catalysed by cystathionine gamma-synthase: ET471_02000, ET471_17335.
* GA2 <=> Lactosylceramide. GA2 + H2O <=> Lactosylceramide + N-Acetyl-D-galactosamine (R03492, EC 3.2.1.52). Catalysed by hexosaminidase: ET471_02560.
* trans-3-Chloroallyl aldehyde <=> trans-3-Chloro-2-propene-1-ol. trans-3-Chloro-2-propene-1-ol + NAD+ <=> trans-3-Chloroallyl aldehyde + NADH + H+ (R05233, EC 1.1.1.1). Catalysed by acetaldehyde dehydrogenase / alcohol dehydrogenase: adhE.
* cis-3-Chloroallyl aldehyde <=> cis-3-Chloro-2-propene-1-ol. cis-3-Chloro-2-propene-1-ol + NAD+ <=> cis-3-Chloroallyl aldehyde + NADH + H+ (R05234, EC 1.1.1.1). Catalysed by acetaldehyde dehydrogenase / alcohol dehydrogenase: adhE.
* 4-Chlorocatechol <=> 5-Chloro-2-hydroxymuconic semialdehyde. 4-Chlorocatechol + Oxygen <=> 5-Chloro-2-hydroxymuconic semialdehyde (R05406, EC 1.13.11.2). Catalysed by catechol 2,3-dioxygenase: ET471_08955.
* L-Allothreonine <=> Glycine. L-Allothreonine <=> Glycine + Acetaldehyde (R06171, EC 4.1.2.48). Catalysed by threonine aldolase: ET471_05790.
* (R)-Lipoate <=> Lipoyl-AMP. ATP + (R)-Lipoate <=> Diphosphate + Lipoyl-AMP (R07770, EC 6.3.1.20). Catalysed by lipoate---protein ligase: ET471_00355.
* 1D-chiro-Inositol <=> 1-Keto-D-chiro-inositol. 1D-chiro-Inositol + NAD+ <=> 1-Keto-D-chiro-inositol + NADH + H+ (R09951, EC 1.1.1.369). Catalysed by myo-inositol 2-dehydrogenase / D-chiro-inositol 1-dehydrogenase: ET471_12590.
* Linamarin <=> Acetone cyanohydrin. Linamarin + H2O <=> Acetone cyanohydrin + beta-D-Glucose (R10040, EC 3.2.1.21). Catalysed by beta-glucosidase: ET471_09805; beta-glucosidase: ET471_01045, ET471_01875, ET471_17740.
* Propan-2-ol <=> Acetone. Propan-2-ol + NAD+ <=> Acetone + NADH + H+ (R10703, EC 1.1.1.-). Catalysed by alcohol dehydrogenase: ET471_06680.
* (S)-2-Aminobutanoate <=> 2-Oxobutanoate. (S)-2-Aminobutanoate + 2-Oxoglutarate <=> 2-Oxobutanoate + L-Glutamate (R10991, EC 2.6.1.42). Catalysed by branched-chain amino acid aminotransferase: ET471_00370, ET471_15155.
* (R)-Lipoate <=> Enzyme N6-(lipoyl)lysine. ATP + (R)-Lipoate + [Lipoyl-carrier protein]-L-lysine <=> Protein N6-(lipoyl)lysine + AMP + Diphosphate (R11143, EC 6.3.1.20). Catalysed by lipoate---protein ligase: ET471_00355.
* (R)-Lipoate <=> Lipoylprotein. ATP + (R)-Lipoate + Glycine cleavage system H <=> Lipoylprotein + AMP + Diphosphate (R12433, EC 6.3.1.20). Catalysed by lipoate---protein ligase: ET471_00355.
* Dihydrolipoate <=> Dihydrolipoyl-AMP. ATP + Dihydrolipoate <=> Dihydrolipoyl-AMP + Diphosphate (R12434). Catalysed by lipoate---protein ligase: ET471_00355.
* Bilirubin <=> Biliverdin. Bilirubin + Oxidised coenzyme F420-(gamma-Glu)n <=> Biliverdin + Reduced coenzyme F420-(gamma-Glu)n (R12481, EC 1.3.98.-). Catalysed by F420H(2)-dependent biliverdin reductase: ET471_11945.
* Daidzin <=> Daidzein. Daidzin + H2O <=> Daidzein + beta-D-Glucose (R13051, EC 3.2.1.21). Catalysed by beta-glucosidase: ET471_09805; beta-glucosidase: ET471_01045, ET471_01875, ET471_17740.
* Acyl-[acyl-carrier protein] + Malonyl-[acyl-carrier protein] <=> 3-Oxoacyl-[acyl-carrier protein] + CO2 + Acyl-carrier protein (R02768, EC 2.3.1.179). Catalysed by 3-oxoacyl-[acyl-carrier-protein] synthase II: ET471_16480.

## Other genes on the map
* atpB (ET471_01105): ATP synthase F0 subunit A [K02108]
* ET471_01095: F0F1 ATP synthase subunit B [K02109]
* ET471_01100: ATP synthase F0 subunit C [K02110]
* ET471_01085: F0F1 ATP synthase subunit alpha [K02111; EC 7.1.2.2, 7.2.2.1]
* atpD (ET471_01075): F0F1 ATP synthase subunit beta [K02112; EC 7.1.2.2, 7.2.2.1]
* ET471_01090: F0F1 ATP synthase subunit delta [K02113]
* ET471_01070: F0F1 ATP synthase subunit epsilon [K02114]
* ET471_01080: F0F1 ATP synthase subunit gamma [K02115]
* ctaD (ET471_15845): cytochrome c oxidase subunit I [K02274; EC 7.1.1.9]
* coxB (ET471_15850): cytochrome c oxidase subunit II [K02275; EC 7.1.1.9]
* ET471_15815: heme-copper oxidase subunit III [K02276; EC 7.1.1.9]
* nagB (ET471_10510): glucosamine-6-phosphate deaminase [K02564; EC 3.5.99.6]
* ET471_11845: penicillin-binding protein 2 [K03587; EC 3.4.16.4]
* ET471_02170: NAD(P)/FAD-dependent oxidoreductase [K03885; EC 1.6.5.9]
* ET471_14170: NAD(P)/FAD-dependent oxidoreductase [K03885; EC 1.6.5.9]
* ET471_14850: FAD-dependent oxidoreductase [K03885; EC 1.6.5.9]
* ET471_15820: c-type cytochrome [K03889; EC 7.1.1.8]
* ET471_15825: ubiquinol-cytochrome C reductase [K03890; EC 7.1.1.8]
* ET471_15830: cytochrome bc complex cytochrome b subunit [K03891; EC 7.1.1.8]
* ET471_05425: penicillin-binding protein 2 [K05364]
* ET471_01265: peptidase M15 [K07260; EC 3.4.17.14]
* ET471_12990: D-alanyl-D-alanine carboxypeptidase family protein [K07260; EC 3.4.17.14]
* ET471_14390: D-alanyl-D-alanine carboxypeptidase family protein [K07260; EC 3.4.17.14]
* ET471_14825: hypothetical protein [K07260; EC 3.4.17.14]
* ET471_06855: AGE family epimerase/isomerase [K18479; EC 5.3.1.31]
* ET471_15840: cytochrome c oxidase subunit 4 [K27109; EC 7.1.1.9]

## Modules complete in this genome
* Valine/isoleucine biosynthesis, pyruvate => valine / 2-oxobutanoate => isoleucine (M00019)
* Serine biosynthesis, glycerate-3P => serine (M00020)
* Cysteine biosynthesis, serine => cysteine (M00021)
* Histidine biosynthesis, PRPP => histidine (M00026)
* Ornithine biosynthesis, glutamate => ornithine (M00028)
* Adenine ribonucleotide biosynthesis, IMP => ADP,ATP (M00049)
* Guanine ribonucleotide biosynthesis, IMP => GDP,GTP (M00050)
* Pyrimidine ribonucleotide biosynthesis, UMP => UDP/UTP,CDP/CTP (M00052)
* Deoxyribonucleotide biosynthesis, ADP/GDP/CDP/UDP => dATP/dGTP/dCTP/dUTP (M00053)
* beta-Oxidation, acyl-CoA synthesis (M00086)
* Glucuronate degradation, glucuronate => pyruvate + glyceraldehyde-3P (M00061)
* Succinate dehydrogenase, prokaryotes (M00149)
* Citrate cycle, first carbon oxidation, oxaloacetate => 2-oxoglutarate (M00010)
* Citrate cycle, second carbon oxidation, 2-oxoglutarate => oxaloacetate (M00011)
* Glycolysis, core module involving three-carbon compounds (M00002)
* Pentose phosphate pathway (Pentose phosphate cycle) (M00004)
* PRPP biosynthesis, ribose-5P => PRPP (M00005)
* Pentose phosphate pathway, oxidative phase, glucose-6P => ribulose-5P (M00006)
* Glycolysis (Embden-Meyerhof pathway), glucose => pyruvate (M00001)
* Pantothenate biosynthesis, valine/L-aspartate => pantothenate (M00119)
* Pentose phosphate pathway, non-oxidative phase, fructose-6P => ribose-5P (M00007)
* Citrate cycle (TCA cycle, Krebs cycle) (M00009)
* Proline biosynthesis, glutamate => proline (M00015)
* Lysine biosynthesis, succinyl-DAP pathway, aspartate => lysine (M00016)
* Methionine biosynthesis, aspartate => homoserine => methionine (M00017)
* Threonine biosynthesis, aspartate => homoserine => threonine (M00018)
* Coenzyme A biosynthesis, pantothenate => CoA (M00120)
* Cytochrome bc1 complex respiratory unit (M00151)
* Cytochrome c oxidase, prokaryotes (M00155)
* UDP-Glc biosynthesis, Glc => UDP-Glc (M00549)
* Isoleucine biosynthesis, threonine => 2-oxobutanoate => isoleucine (M00570)
* F-type ATPase, prokaryotes and chloroplasts (M00157)
* Phosphate acetyltransferase-acetate kinase pathway, acetyl-CoA => acetate (M00579)
* Leucine biosynthesis, 2-oxoisovalerate => 2-oxoisocaproate (M00432)
* Pyruvate oxidation, pyruvate => acetyl-CoA (M00307)
* dTDP-L-Rha biosynthesis, Glc-1P => dTDP-L-Rha (M00793)
* Lipoic acid biosynthesis, plants and bacteria, octanoyl-ACP => dihydrolipoyl-E2/H (M00881)
* Pyrimidine deoxyribonucleotide biosynthesis, UDP => dTTP (M00938)
* Proline degradation, proline => glutamate (M00970)
* UDP-GlcNAc biosynthesis, prokaryotes, Fru-6P => UDP-GlcNAc (M00909)
* Pyridoxal phosphate biosynthesis, R5P + glyceraldehyde-3P + glutamine => pyridoxal-P (M00916)
* Thiamine salvage pathway, HMP/HET => TMP (M00899)
* UDP-MurNAc biosynthesis, Fru-6P => UDP-MurNAc (M00995)
* Methylcitrate cycle (M00982)
